A KEGG organism pathway
Organism: Megalobrama amblycephala (Wuchang bream) (Eukaryotes > Animals > Fishes > Cypriniformes)
The steps and any description are KEGG's general ones. This genome's genes are matched to them by orthology.

Reaction sequence 1:
1. Glycine => 5-Aminolevulinate. Succinyl-CoA + Glycine <=> 5-Aminolevulinate + CoA + CO2 (R00830, EC 2.3.1.37). Catalysed by 5-aminolevulinate synthase: alas1 (125256613), alas2 (125279371).
2. 5-Aminolevulinate => Porphobilinogen. 2 5-Aminolevulinate <=> Porphobilinogen + 2 H2O (R00036, EC 4.2.1.24). Catalysed by porphobilinogen synthase: alad (125267995).
3. Porphobilinogen => Hydroxymethylbilane. 4 Porphobilinogen + H2O <=> Hydroxymethylbilane + 4 Ammonia (R00084, EC 2.5.1.61). Catalysed by hydroxymethylbilane synthase: hmbsb (125248907), hmbsa (125266765).
4. Hydroxymethylbilane => Uroporphyrinogen III. Hydroxymethylbilane <=> Uroporphyrinogen III + H2O (R03165, EC 4.2.1.75). Catalysed by uroporphyrinogen-III synthase: uros (125255032).
5. Uroporphyrinogen III => Coproporphyrinogen III. Uroporphyrinogen III <=> Coproporphyrinogen III + 4 CO2 (R03197, EC 4.1.1.37). Catalysed by uroporphyrinogen decarboxylase: urod (125251682).
6. Coproporphyrinogen III => Protoporphyrinogen IX. Coproporphyrinogen III + Oxygen <=> Protoporphyrinogen IX + 2 CO2 + 2 H2O (R03220, EC 1.3.3.3). Catalysed by coproporphyrinogen III oxidase: cpox (125279286).
7. Protoporphyrinogen IX => Protoporphyrin. Protoporphyrinogen IX + 3 Oxygen <=> Protoporphyrin + 3 Hydrogen peroxide (R03222, EC 1.3.3.4). Catalysed by protoporphyrinogen/coproporphyrinogen III oxidase: ppox (125243701).
8. Protoporphyrin => Heme. Protoporphyrin + Fe2+ <=> Heme + 2 H+ (R00310, EC 4.98.1.1). Catalysed by protoporphyrin/coproporphyrin ferrochelatase: fech (125252762).

Reaction sequence 2 (genes listed for only part of it):
1. 4-Hydroxybenzoate + all-trans-Polyprenyl diphosphate => 4-Hydroxy-3-polyprenylbenzoate. all-trans-Polyprenyl diphosphate + 4-Hydroxybenzoate <=> 4-Hydroxy-3-polyprenylbenzoate + Diphosphate (R05000, EC 2.5.1.39). Catalysed by 4-hydroxybenzoate polyprenyltransferase: coq2 (125267581).
2. 4-Hydroxy-3-polyprenylbenzoate => 3,4-Dihydroxy-5-polyprenylbenzoate. 4-Hydroxy-3-polyprenylbenzoate + 2 Reduced [2Fe-2S] ferredoxin + Oxygen + 2 H+ <=> 3,4-Dihydroxy-5-polyprenylbenzoate + 2 Oxidized [2Fe-2S] ferredoxin + H2O (R08770, EC 1.14.15.45). Catalysed by 4-hydroxy-3-polyprenylbenzoate 5-hydroxylase / 2-methoxy-6-polyprenylphenol 4-hydroxylase: coq6 (125269014).
3. 3,4-Dihydroxy-5-polyprenylbenzoate => 3-Methoxy-4-hydroxy-5-polyprenylbenzoate. 3,4-Dihydroxy-5-polyprenylbenzoate + S-Adenosyl-L-methionine <=> 3-Methoxy-4-hydroxy-5-polyprenylbenzoate + S-Adenosyl-L-homocysteine (R08771, EC 2.1.1.114). Catalysed by polyprenyldihydroxybenzoate methyltransferase / 3-demethylubiquinol 3-O-methyltransferase: coq3 (125243839).
4. 3-Methoxy-4-hydroxy-5-polyprenylbenzoate => 2-Polyprenyl-6-methoxyphenol. 3-Methoxy-4-hydroxy-5-polyprenylbenzoate <=> 2-Polyprenyl-6-methoxyphenol + CO2 (R08772, EC 4.1.1.130). Catalysed by 4-hydroxy-3-methoxy-5-polyprenylbenzoate decarboxylase: coq4 (125267998).
5. 2-Polyprenyl-6-methoxyphenol => 2-Methoxy-6-all-trans-polyprenyl-1,4-benzoquinol. 2-Polyprenyl-6-methoxyphenol + 2 Reduced [2Fe-2S] ferredoxin + Oxygen + 2 H+ <=> 2-Methoxy-6-all-trans-polyprenyl-1,4-benzoquinol + 2 Oxidized [2Fe-2S] ferredoxin + H2O (R13426, EC 1.14.15.46). Catalysed by 4-hydroxy-3-polyprenylbenzoate 5-hydroxylase / 2-methoxy-6-polyprenylphenol 4-hydroxylase: coq6.
6. 2-Methoxy-6-all-trans-polyprenyl-1,4-benzoquinol => 5-Methoxy-2-methyl-3-(all-trans-polyprenyl)benzene-1,4-diol. S-Adenosyl-L-methionine + 2-Methoxy-6-all-trans-polyprenyl-1,4-benzoquinol <=> S-Adenosyl-L-homocysteine + 5-Methoxy-2-methyl-3-(all-trans-polyprenyl)benzene-1,4-diol (R09737, EC 2.1.1.201). Catalysed by 2-methoxy-6-polyprenyl-1,4-benzoquinol methylase: coq5 (125267379).
7. 5-Methoxy-2-methyl-3-(all-trans-polyprenyl)benzene-1,4-diol => 2-Polyprenyl-3-methyl-6-methoxy-1,4-benzoquinone. Reaction R13456. No gene is listed for this step.
8. 2-Polyprenyl-3-methyl-6-methoxy-1,4-benzoquinone => 2-Polyprenyl-3-methyl-5-hydroxy-6-methoxy-1,4-benzoquinone. 2-Polyprenyl-3-methyl-6-methoxy-1,4-benzoquinone + NADH + Oxygen <=> 2-Polyprenyl-3-methyl-5-hydroxy-6-methoxy-1,4-benzoquinone + NAD+ + H2O (R13408, EC 1.14.13.253). Catalysed by 3-demethoxyubiquinone 3-hydroxylase (NADH): coq7 (125274365).
9. 2-Polyprenyl-3-methyl-5-hydroxy-6-methoxy-1,4-benzoquinone => Ubiquinone. 2-Polyprenyl-3-methyl-5-hydroxy-6-methoxy-1,4-benzoquinone + S-Adenosyl-L-methionine <=> Ubiquinone + S-Adenosyl-L-homocysteine (R08781, EC 2.1.1.64). Catalysed by polyprenyldihydroxybenzoate methyltransferase / 3-demethylubiquinol 3-O-methyltransferase: coq3.

Reaction sequence 3:
1. IMP => N6-(1,2-Dicarboxyethyl)-AMP. GTP + IMP + L-Aspartate <=> GDP + Orthophosphate + N6-(1,2-Dicarboxyethyl)-AMP (R01135, EC 6.3.4.4). Catalysed by adenylosuccinate synthase: adss2l (125252192), adss1 (125269256), adss2 (125276754).
2. N6-(1,2-Dicarboxyethyl)-AMP => AMP. N6-(1,2-Dicarboxyethyl)-AMP <=> Fumarate + AMP (R01083, EC 4.3.2.2). Catalysed by adenylosuccinate lyase: adsl (125273269).
3. AMP => ADP. ATP + AMP <=> 2 ADP (R00127, EC 2.7.4.3). Catalysed by adenylate kinase: ak5 (125250407), ak8 (125266736), ak5l (125267617), ak1 (125267655), ak7b (125268533), ak4 (125273970), ak2 (125274924); adenylate kinase: ak6 (125266693); adenylate/nucleoside-diphosphate kinase: ak9 (125278173). Alternatively: Nucleoside triphosphate + AMP <=> NDP + ADP (R00333, EC 2.7.4.10). Catalysed by nucleoside-triphosphate--adenylate kinase: ak3 (125257782).
4. ADP => ATP. ATP + NDP <=> ADP + Nucleoside triphosphate (R00331, EC 2.7.4.6). Catalysed by nucleoside-diphosphate kinase: nme2a (125255083), nme4 (125262291), nme7 (125273930), 125274645, nme6 (125277751), nme3 (125279294); adenylate/nucleoside-diphosphate kinase: ak9.

Reaction sequence 4:
1. UMP <=> UDP. ATP + UMP <=> ADP + UDP (R00158, EC 2.7.4.14). Catalysed by UMP-CMP kinase: cmpk1 (125250947); UMP-CMP kinase 2, mitochondrial: cmpk2 (125269332).
2. UDP <=> UTP. ATP + UDP <=> ADP + UTP (R00156, EC 2.7.4.6). Catalysed by nucleoside-diphosphate kinase: nme2a, nme4, nme7, 125274645, nme6, nme3; adenylate/nucleoside-diphosphate kinase: ak9.
3. UTP => CTP. ATP + UTP + Ammonia <=> ADP + Orthophosphate + CTP (R00571, EC 6.3.4.2). Catalysed by CTP synthase: ctps1b (125242853), ctps1a (125275244). Alternatively: ATP + UTP + L-Glutamine + H2O <=> ADP + Orthophosphate + CTP + L-Glutamate (R00573, EC 6.3.4.2). Catalysed by CTP synthase: ctps1b, ctps1a.
4. CTP <=> CDP. ATP + CDP <=> ADP + CTP (R00570, EC 2.7.4.6). Catalysed by nucleoside-diphosphate kinase: nme2a, nme4, nme7, 125274645, nme6, nme3; adenylate/nucleoside-diphosphate kinase: ak9.

Reaction sequence 5:
1. Tetrahydrofolate => 5,10-Methylenetetrahydrofolate. 5,10-Methylenetetrahydrofolate + Glycine + H2O <=> Tetrahydrofolate + L-Serine (R00945, EC 2.1.2.1). Catalysed by glycine hydroxymethyltransferase: shmt1 (125269395), shmt2 (125273384).
2. 5,10-Methylenetetrahydrofolate <=> 5,10-Methenyltetrahydrofolate. 5,10-Methylenetetrahydrofolate + NADP+ <=> 5,10-Methenyltetrahydrofolate + NADPH (R01220, EC 1.5.1.5). Catalysed by methylenetetrahydrofolate dehydrogenase (NADP+) / methenyltetrahydrofolate cyclohydrolase / formyltetrahydrofolate synthetase: mthfd1b (125268409), mthfd1a (125277939). Alternatively: 5,10-Methylenetetrahydrofolate + NAD+ <=> 5,10-Methenyltetrahydrofolate + NADH (R01218, EC 1.5.1.15). Catalysed by methylenetetrahydrofolate dehydrogenase(NAD+) / 5,10-methenyltetrahydrofolate cyclohydrolase: mthfd2 (125267633), mthfd2l (125279652).
3. 5,10-Methenyltetrahydrofolate <=> 10-Formyltetrahydrofolate. 5,10-Methenyltetrahydrofolate + H2O <=> 10-Formyltetrahydrofolate + H+ (R01655, EC 3.5.4.9). Catalysed by methylenetetrahydrofolate dehydrogenase (NADP+) / methenyltetrahydrofolate cyclohydrolase / formyltetrahydrofolate synthetase: mthfd1b, mthfd1a; methylenetetrahydrofolate dehydrogenase(NAD+) / 5,10-methenyltetrahydrofolate cyclohydrolase: mthfd2, mthfd2l.
4. 10-Formyltetrahydrofolate => Tetrahydrofolate. Tetrahydrofolate + Formate + ATP <=> ADP + Orthophosphate + 10-Formyltetrahydrofolate (R00943, EC 6.3.4.3). Catalysed by methylenetetrahydrofolate dehydrogenase (NADP+) / methenyltetrahydrofolate cyclohydrolase / formyltetrahydrofolate synthetase: mthfd1b, mthfd1a; monofunctional C1-tetrahydrofolate synthase, mitochondrial: mthfd1l (125277897).

Reaction sequence 6:
1. Pantothenate => D-4'-Phosphopantothenate. ATP + Pantothenate <=> ADP + D-4'-Phosphopantothenate (R03018, EC 2.7.1.33). Catalysed by type II pantothenate kinase: pank1b (125254983), pank1a (125268744), pank2 (125276588).
2. D-4'-Phosphopantothenate => (R)-4'-Phosphopantothenoyl-L-cysteine. ATP + D-4'-Phosphopantothenate + L-Cysteine <=> AMP + Diphosphate + (R)-4'-Phosphopantothenoyl-L-cysteine (R04230, EC 6.3.2.51). Catalysed by phosphopantothenate---cysteine ligase (ATP): ppcs (125256668).
3. (R)-4'-Phosphopantothenoyl-L-cysteine => Pantetheine 4'-phosphate. (R)-4'-Phosphopantothenoyl-L-cysteine <=> Pantetheine 4'-phosphate + CO2 (R03269, EC 4.1.1.36). Catalysed by phosphopantothenoylcysteine decarboxylase: ppcdc (125254197).
4. Pantetheine 4'-phosphate => Dephospho-CoA. ATP + Pantetheine 4'-phosphate <=> Diphosphate + Dephospho-CoA (R03035, EC 2.7.7.3). Catalysed by phosphopantetheine adenylyltransferase / dephospho-CoA kinase: coasy (125258357).
5. Dephospho-CoA => CoA. ATP + Dephospho-CoA <=> ADP + CoA (R00130, EC 2.7.1.24). Catalysed by dephospho-CoA kinase: dcakd (125258297); phosphopantetheine adenylyltransferase / dephospho-CoA kinase: coasy.

Reaction sequence 7:
1. GTP => (8S)-3',8-Cyclo-7,8-dihydroguanosine 5'-triphosphate. GTP + S-Adenosyl-L-methionine + Reduced acceptor <=> (8S)-3',8-Cyclo-7,8-dihydroguanosine 5'-triphosphate + 5'-Deoxyadenosine + L-Methionine + Acceptor (R09394, EC 4.1.99.22). Catalysed by GTP 3',8-cyclase / cyclic pyranopterin monophosphate synthase: mocs1 (125269155).
2. (8S)-3',8-Cyclo-7,8-dihydroguanosine 5'-triphosphate => Precursor Z. (8S)-3',8-Cyclo-7,8-dihydroguanosine 5'-triphosphate + H2O <=> Precursor Z + Diphosphate (R11372, EC 4.6.1.17). Catalysed by GTP 3',8-cyclase / cyclic pyranopterin monophosphate synthase: mocs1.
3. Precursor Z => Molybdopterin. Precursor Z + 2 Thiocarboxy-[sulfur-carrier protein] <=> Molybdopterin + 2 Sulfur-carrier protein (R09395, EC 2.8.1.12). Catalysed by molybdopterin synthase catalytic subunit: 125257358.
4. Molybdopterin => Adenylated molybdopterin. ATP + Molybdopterin <=> Diphosphate + Adenylated molybdopterin (R09726, EC 2.7.7.75). Catalysed by gephyrin: gphna (125269107), gphnb (125278530).
5. Adenylated molybdopterin => Molybdoenzyme molybdenum cofactor. Adenylated molybdopterin + Molybdate <=> Molybdoenzyme molybdenum cofactor + AMP + H2O (R09735, EC 2.10.1.1). Catalysed by gephyrin: gphna, gphnb.

Reaction sequence 8:
1. Octanoyl-[acp] => [Glycine cleavage system H]-N6-octanoyl-L-lysine. Octanoyl-[acp] + Glycine cleavage system H <=> [Glycine cleavage system H]-N6-octanoyl-L-lysine + Acyl-carrier protein (R12428, EC 2.3.1.181). Catalysed by lipoyl(octanoyl) transferase 2: lipt2 (125265254).
2. [Glycine cleavage system H]-N6-octanoyl-L-lysine => Dihydrolipoylprotein. [Glycine cleavage system H]-N6-octanoyl-L-lysine + [Fe-S] cluster scaffold protein carrying a [4Fe-4S]2+ cluster + 2 S-Adenosyl-L-methionine + 2 Reduced [2Fe-2S] ferredoxin + 8 H+ <=> Dihydrolipoylprotein + [Fe-S] cluster scaffold protein + 2 Hydrogen sulfide + 4 Fe2+ + 2 L-Methionine + 2 5'-Deoxyadenosine + 2 Oxidized [2Fe-2S] ferredoxin (R12424, EC 2.8.1.8). Catalysed by lipoyl synthase: lias (125272659).
3. Dihydrolipoylprotein => Enzyme N6-(dihydrolipoyl)lysine. Dihydrolipoylprotein + Lipoyl-carrier protein E2 <=> Glycine cleavage system H + Enzyme N6-(dihydrolipoyl)lysine (R12432, EC 2.3.1.204). Catalysed by lipoyltransferase 1: lipt1 (125271998).

Reaction sequence 9:
1. L-Glutamate => gamma-L-Glutamyl-L-cysteine. ATP + L-Glutamate + L-Cysteine <=> ADP + Orthophosphate + gamma-L-Glutamyl-L-cysteine (R00894, EC 6.3.2.2). Catalysed by glutamate---cysteine ligase catalytic subunit: gclc (125277508); glutamate---cysteine ligase regulatory subunit: gclm (125280748).
2. gamma-L-Glutamyl-L-cysteine => Glutathione. ATP + gamma-L-Glutamyl-L-cysteine + Glycine <=> ADP + Orthophosphate + Glutathione (R00497, EC 6.3.2.3). Catalysed by glutathione synthase: gss (125260247).

Reaction sequence 10 (genes listed for only part of it):
1. L-Tryptophan => L-Formylkynurenine. L-Tryptophan + Oxygen <=> L-Formylkynurenine (R00678, EC 1.13.11.11, 1.13.11.52). Catalysed by tryptophan 2,3-dioxygenase: tdo2b (125256977), tdo2a (125259099); indoleamine 2,3-dioxygenase: ido1 (125280376).
2. L-Formylkynurenine => L-Kynurenine. L-Formylkynurenine + H2O <=> Formate + L-Kynurenine (R01959, EC 3.5.1.9). Catalysed by arylformamidase: afmid (125256136).
3. L-Kynurenine => 3-Hydroxy-L-kynurenine. L-Kynurenine + Oxygen + NADPH + H+ <=> 3-Hydroxy-L-kynurenine + NADP+ + H2O (R01960, EC 1.14.13.9). Catalysed by kynurenine 3-monooxygenase: 125276694.
4. 3-Hydroxy-L-kynurenine => 3-Hydroxyanthranilate. 3-Hydroxy-L-kynurenine + H2O <=> 3-Hydroxyanthranilate + L-Alanine (R02668, EC 3.7.1.3). Catalysed by kynureninase: kynu (125274413).
5. 3-Hydroxyanthranilate => 2-Amino-3-carboxymuconate semialdehyde. 3-Hydroxyanthranilate + Oxygen <=> 2-Amino-3-carboxymuconate semialdehyde (R02665, EC 1.13.11.6). Catalysed by 3-hydroxyanthranilate 3,4-dioxygenase: haao (125260077).
6. 2-Amino-3-carboxymuconate semialdehyde => Quinolinate. Quinolinate + H2O <=> 2-Amino-3-carboxymuconate semialdehyde (R04293). Non-enzymatic.
7. Quinolinate => Nicotinate D-ribonucleotide. Reaction R03348. No gene is listed for this step.
8. Nicotinate D-ribonucleotide => Deamino-NAD+. ATP + Nicotinate D-ribonucleotide <=> Diphosphate + Deamino-NAD+ (R03005, EC 2.7.7.1, 2.7.7.18). Catalysed by nicotinamide mononucleotide adenylyltransferase: nmnat3 (125250322), nmnat2 (125251554), 125256686, nmnat1 (125260090).
9. Deamino-NAD+ => NAD+. ATP + Deamino-NAD+ + L-Glutamine + H2O <=> AMP + Diphosphate + NAD+ + L-Glutamate (R00257, EC 6.3.5.1). Catalysed by NAD+ synthase (glutamine-hydrolysing): nadsyn1 (125265761).

Reaction sequence 11 (genes listed for only part of it):
1. D-Glucose 1-phosphate => UDP-glucose. UTP + D-Glucose 1-phosphate <=> Diphosphate + UDP-glucose (R00289, EC 2.7.7.9). Catalysed by UTP--glucose-1-phosphate uridylyltransferase: ugp2b (125268776), ugp2a (125271913).
2. UDP-glucose => UDP-glucuronate. UDP-glucose + H2O + 2 NAD+ <=> UDP-glucuronate + 2 NADH + 2 H+ (R00286, EC 1.1.1.22). Catalysed by UDPglucose 6-dehydrogenase: ugdh (125272658).
3. UDP-glucuronate => beta-D-Glucuronoside. UDP-glucuronate + ROH <=> UDP + beta-D-Glucuronoside (R01383, EC 2.4.1.17). Catalysed by glucuronosyltransferase: ugt5a1 (125247142), 125247143, ugt5a2 (125247144), 125247146, 125247148, 125247607, ugt5f1 (125253729), 125254295, 125254340, 125254403, 125256688, 125257038, 125257128, 125257129, 125257180, 125257632, 125258891, ugt5g2 (125259908), ugt5d1 (125260486), 125267280, 125267281, 125267282, 125267641, ugt2a5 (125267643), 125270030, 125270713, 125272735, 125272736, 125272737, 125272738, 125272739, 125272740, ugt5g1 (125273362), ugt5e1 (125280654).
4. beta-D-Glucuronoside => D-Glucuronate. H2O + beta-D-Glucuronoside <=> D-Glucuronate + Alcohol (R01478, EC 3.2.1.31). Catalysed by beta-glucuronidase: gusb (125266287).
5. D-Glucuronate => L-Gulonate. L-Gulonate + NADP+ <=> D-Glucuronate + NADPH + H+ (R01481, EC 1.1.1.2). Catalysed by alcohol dehydrogenase (NADP+): akr1a1a (125267028), akr1a1b (125274007).
6. L-Gulonate => L-Gulono-1,4-lactone. L-Gulono-1,4-lactone + H2O <=> L-Gulonate (R02933, EC 3.1.1.17). Catalysed by gluconolactonase: rgn (125274225).
7. L-Gulono-1,4-lactone => Ascorbate. Reaction R03184 then R00647 or R10053. No gene is listed for this step.

Reaction sequence 12:
1. L-Glutamine => Carbamoyl phosphate. 2 ATP + L-Glutamine + HCO3- + H2O <=> 2 ADP + Orthophosphate + L-Glutamate + Carbamoyl phosphate (R00575, EC 6.3.5.5). Catalysed by carbamoyl-phosphate synthase / aspartate carbamoyltransferase / dihydroorotase: cad (125278356).
2. Carbamoyl phosphate => N-Carbamoyl-L-aspartate. Carbamoyl phosphate + L-Aspartate <=> Orthophosphate + N-Carbamoyl-L-aspartate (R01397, EC 2.1.3.2). Catalysed by carbamoyl-phosphate synthase / aspartate carbamoyltransferase / dihydroorotase: cad.
3. N-Carbamoyl-L-aspartate => (S)-Dihydroorotate. (S)-Dihydroorotate + H2O <=> N-Carbamoyl-L-aspartate (R01993, EC 3.5.2.3). Catalysed by carbamoyl-phosphate synthase / aspartate carbamoyltransferase / dihydroorotase: cad.
4. (S)-Dihydroorotate => Orotate. (S)-Dihydroorotate + Quinone <=> Orotate + Hydroquinone (R01868, EC 1.3.5.2). Catalysed by dihydroorotate dehydrogenase: dhodh (125265805).
5. Orotate + 5-Phospho-alpha-D-ribose 1-diphosphate => Orotidine 5'-phosphate. Orotidine 5'-phosphate + Diphosphate <=> Orotate + 5-Phospho-alpha-D-ribose 1-diphosphate (R01870, EC 2.4.2.10). Catalysed by uridine monophosphate synthetase: umps (125270053).
6. Orotidine 5'-phosphate => UMP. Orotidine 5'-phosphate <=> UMP + CO2 (R00965, EC 4.1.1.23). Catalysed by uridine monophosphate synthetase: umps.

Reaction sequence 13 (genes listed for only part of it):
1. L-Glutamyl-tRNA(Glu) => (S)-4-Amino-5-oxopentanoate. Reaction R04109. No gene is listed for this step.
2. (S)-4-Amino-5-oxopentanoate => 5-Aminolevulinate. Reaction R02272. No gene is listed for this step.
3. 5-Aminolevulinate => Porphobilinogen. Reaction R00036 (alad), as in step 2 of reaction sequence 1.
4. Porphobilinogen => Hydroxymethylbilane. Reaction R00084 (hmbsb, hmbsa), as in step 3 of reaction sequence 1.
5. Hydroxymethylbilane => Uroporphyrinogen III. Reaction R03165 (uros), as in step 4 of reaction sequence 1.
6. Uroporphyrinogen III => Coproporphyrinogen III. Reaction R03197 (urod), as in step 5 of reaction sequence 1.
7. Coproporphyrinogen III => Coproporphyrin III. Coproporphyrinogen III + 3 Oxygen <=> Coproporphyrin III + 3 Hydrogen peroxide (R04178, EC 1.3.3.15). Catalysed by protoporphyrinogen/coproporphyrinogen III oxidase: ppox.
8. Coproporphyrin III => Fe-coproporphyrin III. Fe-coproporphyrin III + 2 H+ <=> Coproporphyrin III + Fe2+ (R11329, EC 4.99.1.9). Catalysed by protoporphyrin/coproporphyrin ferrochelatase: fech.
9. Fe-coproporphyrin III => Heme. Reaction R11522. No gene is listed for this step.

Reaction sequence 14 (genes listed for only part of it):
1. L-Aspartate => Iminoaspartate. L-Aspartate + NAD+ <=> Iminoaspartate + NADH + H+ (R07410, EC 1.4.1.21). Catalysed by aspartate dehydrogenase: aspdh (125279479). Alternatively: L-Aspartate + NADP+ <=> Iminoaspartate + NADPH + H+ (R07407, EC 1.4.1.21). Catalysed by aspartate dehydrogenase: aspdh.
2. Iminoaspartate => Quinolinate. Reaction R04292. No gene is listed for this step.
3. Quinolinate => Nicotinate D-ribonucleotide. Reaction R03348. No gene is listed for this step.
4. Nicotinate D-ribonucleotide => Deamino-NAD+. Reaction R03005 (nmnat3, nmnat2, 125256686, nmnat1), as in step 8 of reaction sequence 10.
5. Deamino-NAD+ => NAD+. Reaction R00257 (nadsyn1), as in step 9 of reaction sequence 10.

Reaction sequence 15:
1. Octanoyl-[acp] => [Lipoyl-carrier protein E2]-N6-octanoyl-L-lysine. Octanoyl-[acp] + Lipoyl-carrier protein E2 <=> [Lipoyl-carrier protein E2]-N6-octanoyl-L-lysine + Acyl-carrier protein (R12427, EC 2.3.1.181). Catalysed by lipoyltransferase 1: lipt1.
2. [Lipoyl-carrier protein E2]-N6-octanoyl-L-lysine => Enzyme N6-(dihydrolipoyl)lysine. [Lipoyl-carrier protein E2]-N6-octanoyl-L-lysine + [Fe-S] cluster scaffold protein carrying a [4Fe-4S]2+ cluster + 2 S-Adenosyl-L-methionine + 2 Reduced [2Fe-2S] ferredoxin + 8 H+ <=> Enzyme N6-(dihydrolipoyl)lysine + [Fe-S] cluster scaffold protein + 2 Hydrogen sulfide + 4 Fe2+ + 2 L-Methionine + 2 5'-Deoxyadenosine + 2 Oxidized [2Fe-2S] ferredoxin (R12423, EC 2.8.1.8). Catalysed by lipoyl synthase: lias.
3. From the substrate of step 1: Octanoyl-[acp] => [Glycine cleavage system H]-N6-octanoyl-L-lysine. Reaction R12428 (lipt2), as in step 1 of reaction sequence 8.
4. [Glycine cleavage system H]-N6-octanoyl-L-lysine => Dihydrolipoylprotein. Reaction R12424 (lias), as in step 2 of reaction sequence 8.

Further reactions:
- L-Glutamate => L-Glutamyl-tRNA(Glu). tRNA(Glu) + L-Glutamate + ATP <=> L-Glutamyl-tRNA(Glu) + Diphosphate + AMP (R05578, EC 6.1.1.17). Catalysed by glutamyl-tRNA synthetase: ears2 (125263227); bifunctional glutamyl/prolyl-tRNA synthetase: eprs1 (125269388).
- Malonyl-[acp] methyl ester => 3-Ketoglutaryl-[acp] methyl ester. Malonyl-[acp] methyl ester + Malonyl-[acyl-carrier protein] <=> 3-Ketoglutaryl-[acp] methyl ester + CO2 + Acyl-carrier protein (R10115, EC 2.3.1.179). Catalysed by 3-oxoacyl-[acyl-carrier-protein] synthase II: oxsm (125275836).
- Glutaryl-[acp] methyl ester => 3-Ketopimeloyl-[acp] methyl ester. Glutaryl-[acp] methyl ester + Malonyl-[acyl-carrier protein] <=> 3-Ketopimeloyl-[acp] methyl ester + CO2 + Acyl-carrier protein (R10119, EC 2.3.1.179). Catalysed by 3-oxoacyl-[acyl-carrier-protein] synthase II: oxsm.
- Riboflavin => FMN. ATP + Riboflavin <=> ADP + FMN (R00549, EC 2.7.1.26). Catalysed by riboflavin kinase: rfk (125279830).
- FMN => FAD. ATP + FMN <=> Diphosphate + FAD (R00161, EC 2.7.7.2). Catalysed by FAD synthetase: flad1 (125243508).
- 5-Methoxy-2-methyl-3-(all-trans-polyprenyl)benzene-1,4-diol => 3-Demethylubiquinol. 5-Methoxy-2-methyl-3-(all-trans-polyprenyl)benzene-1,4-diol + Reduced acceptor + Oxygen <=> 3-Demethylubiquinol + Acceptor + H2O (R12067, EC 1.14.99.60). Catalysed by 3-demethoxyubiquinol 3-hydroxylase: coq7.
- Cob(II)yrinate a,c diamide => Adenosyl cobyrinate a,c diamide. 2 ATP + 2 Cob(II)yrinate a,c diamide + [Reduced NADPH---hemoprotein reductase] <=> 2 Triphosphate + 2 Adenosyl cobyrinate a,c diamide + [Oxidized NADPH---hemoprotein reductase] (R12184, EC 2.5.1.17). Catalysed by cob(I)alamin adenosyltransferase: mmab (125267208).
- D-Fructose 6-phosphate => D-Mannose 6-phosphate. D-Mannose 6-phosphate <=> D-Fructose 6-phosphate (R00772, EC 5.3.1.8). Catalysed by mannose-6-phosphate isomerase: mpi (125248016).
- D-Mannose 6-phosphate <=> D-Mannose 1-phosphate (R01818, EC 5.4.2.8). Catalysed by phosphomannomutase: pmm1 (125262673), pmm2 (125272742).
- D-Mannose 1-phosphate => GDP-mannose. GTP + D-Mannose 1-phosphate <=> Diphosphate + GDP-mannose (R00885, EC 2.7.7.13). Catalysed by mannose-1-phosphate guanylyltransferase: gmppb (125253106), gmppaa (125270043), gmppab (125274304).
- Dihydropteroate => Dihydrofolate. ATP + Dihydropteroate + L-Glutamate <=> ADP + Orthophosphate + Dihydrofolate (R02237, EC 6.3.2.17). Catalysed by folylpolyglutamate synthase: fpgs (125252421).
- Dihydrofolate <=> Tetrahydrofolate. Tetrahydrofolate + NAD+ <=> Dihydrofolate + NADH + H+ (R00936, EC 1.5.1.3). Catalysed by dihydrofolate reductase: zgc:153031 (125254671).
- Dihydrofolate <=> Tetrahydrofolate. Tetrahydrofolate + NADP+ <=> Dihydrofolate + NADPH + H+ (R00939, EC 1.5.1.3). Catalysed by dihydrofolate reductase: zgc:153031.
- 2-Oxo-3-hydroxy-4-phosphobutanoate <=> O-Phospho-4-hydroxy-L-threonine. O-Phospho-4-hydroxy-L-threonine + 2-Oxoglutarate <=> 2-Oxo-3-hydroxy-4-phosphobutanoate + L-Glutamate (R05085, EC 2.6.1.52). Catalysed by phosphoserine aminotransferase: psat1 (125267829).
- Pyridoxine phosphate => Pyridoxal phosphate. Pyridoxine phosphate + Oxygen <=> Hydrogen peroxide + Pyridoxal phosphate (R00278, EC 1.4.3.5). Catalysed by pyridoxamine 5'-phosphate oxidase: pnpo (125255208).
- Thiamin monophosphate => Thiamine. Thiamin monophosphate + H2O <=> Thiamine + Orthophosphate (R02135, EC 3.1.3.1). Catalysed by alkaline phosphatase: alp3 (125249619), alpi.2 (125255021), alpi.1 (125255029), alpl (125256875).
- Thiamine => Thiamin diphosphate. ATP + Thiamine <=> AMP + Thiamin diphosphate (R00619, EC 2.7.6.2). Catalysed by thiamine pyrophosphokinase: tpk1 (125257704).
- L-Valine <=> 3-Methyl-2-oxobutanoic acid. L-Valine + 2-Oxoglutarate <=> 3-Methyl-2-oxobutanoic acid + L-Glutamate (R01214, EC 2.6.1.42). Catalysed by branched-chain amino acid aminotransferase: bcat1 (125244734), bcat2 (125276271).
- 3-Aminopropanal => beta-Alanine. 3-Aminopropanal + NAD+ + H2O <=> beta-Alanine + NADH + H+ (R00904, EC 1.2.1.3). Catalysed by aldehyde dehydrogenase (NAD+): aldh3a1 (125248925), aldh3a2a (125248926), aldh3a2b (125252141), 125267625, aldh16a1 (125276908).
- 7,8-Dihydroneopterin 3'-triphosphate => 7,8-Dihydroneopterin. 7,8-Dihydroneopterin 3'-triphosphate + 3 H2O <=> 7,8-Dihydroneopterin + 3 Orthophosphate (R04620, EC 3.1.3.1). Catalysed by alkaline phosphatase: alp3, alpi.2, alpi.1, alpl.
- Phylloquinol => Vitamin K1 epoxide. Gla protein + Vitamin K1 epoxide + H2O <=> Gla protein precursor + Phylloquinol + CO2 + Oxygen (R05144, EC 4.1.1.90). Catalysed by vitamin K-dependent gamma-carboxylase: ggcx (125256553).
- Vitamin K1 epoxide => Phylloquinone. Phylloquinone + Oxidized dithiothreitol + H2O <=> Vitamin K1 epoxide + Dithiothreitol (R03511, EC 1.17.4.4). Catalysed by vitamin-K-epoxide reductase (warfarin-sensitive): vkorc1 (125255907), vkorc1l1 (125266285).
- Phylloquinone => Phylloquinol. Phylloquinone + NADH + H+ <=> Phylloquinol + NAD+ (R03816, EC 1.6.5.2). Catalysed by NAD(P)H dehydrogenase (quinone): nqo1 (125265814), 125270427, 125270432.
- Heme => Heme O. Heme + H2O + trans,trans-Farnesyl diphosphate <=> Heme O + Diphosphate (R07411, EC 2.5.1.141). Catalysed by heme o synthase: cox10 (125254921).
- Heme O => Heme A. Heme O + H2O + 2 Acceptor <=> Heme A + 2 Reduced acceptor (R07412, EC 1.17.99.9). Catalysed by heme a synthase: cox15 (125277535).
- GTP => 7,8-Dihydroneopterin 3'-triphosphate. GTP + H2O <=> 7,8-Dihydroneopterin 3'-triphosphate + Formate (R00424, EC 3.5.4.16). Catalysed by GTP cyclohydrolase IA: gch2 (125254948), gch1 (125268467), 125277766.
- 7,8-Dihydroneopterin 3'-triphosphate => 6-Pyruvoyltetrahydropterin. 7,8-Dihydroneopterin 3'-triphosphate <=> 6-Pyruvoyltetrahydropterin + Triphosphate (R04286, EC 4.2.3.12). Catalysed by 6-pyruvoyltetrahydropterin/6-carboxytetrahydropterin synthase: pts (125255721).
- 6-Pyruvoyltetrahydropterin => Tetrahydrobiopterin. Tetrahydrobiopterin + 2 NADP+ <=> 6-Pyruvoyltetrahydropterin + 2 NADPH + 2 H+ (R08208, EC 1.1.1.153). Catalysed by sepiapterin reductase: spra (125267854), sprb (125279804).
- Menaquinol => 2,3-Epoxymenaquinone. 2,3-Epoxymenaquinone + Gla protein + H2O <=> Menaquinol + Gla protein precursor + CO2 + Oxygen (R09991, EC 4.1.1.90). Catalysed by vitamin K-dependent gamma-carboxylase: ggcx.
- 2,3-Epoxymenaquinone => Menaquinone. 2,3-Epoxymenaquinone + Dithiothreitol <=> Menaquinone + Oxidized dithiothreitol + H2O (R09992, EC 1.17.4.4). Catalysed by vitamin-K-epoxide reductase (warfarin-sensitive): vkorc1, vkorc1l1.
- Menaquinone => Menaquinol. Menaquinone + H+ + NADH <=> Menaquinol + NAD+ (R02964, EC 1.6.5.2). Catalysed by NAD(P)H dehydrogenase (quinone): nqo1, 125270427, 125270432.
- NAD+ => NADP+. ATP + NAD+ <=> ADP + NADP+ (R00104, EC 2.7.1.23). Catalysed by NAD+ kinase: nadkb (125251217), nadk2 (125253495), nadka (125280500).
- Dihydrofolate <=> Folate. Dihydrofolate + NAD+ <=> Folate + NADH + H+ (R02235, EC 1.5.1.3). Catalysed by dihydrofolate reductase: zgc:153031.
- Folate => Tetrahydrofolate. Tetrahydrofolate + 2 NAD+ <=> Folate + 2 NADH + 2 H+ (R00937, EC 1.5.1.3). Catalysed by dihydrofolate reductase: zgc:153031.
- Tetrahydrofolate <=> THF-L-glutamate. ATP + Tetrahydrofolate + L-Glutamate <=> ADP + Orthophosphate + THF-L-glutamate (R00942, EC 6.3.2.17). Catalysed by folylpolyglutamate synthase: fpgs.
- Folate => Tetrahydrofolate. Tetrahydrofolate + 2 NADP+ <=> Folate + 2 NADPH + 2 H+ (R00940, EC 1.5.1.3). Catalysed by dihydrofolate reductase: zgc:153031.
- Dihydrofolate <=> Folate. Dihydrofolate + NADP+ <=> Folate + NADPH + H+ (R02236, EC 1.5.1.3). Catalysed by dihydrofolate reductase: zgc:153031.
- Enzyme N6-(dihydrolipoyl)lysine <=> Enzyme N6-(lipoyl)lysine. Enzyme N6-(dihydrolipoyl)lysine + NAD+ <=> Enzyme N6-(lipoyl)lysine + NADH + H+ (R07618, EC 1.8.1.4). Catalysed by dihydrolipoyl dehydrogenase: dldh (125247375).
- beta-Carotene => Retinal. beta-Carotene + Oxygen <=> 2 Retinal (R00032, EC 1.13.11.63). Catalysed by beta-carotene 15,15'-dioxygenase: bco1l (125265772), bco1 (125265773).
- Pyridoxal <=> Pyridoxal phosphate. Pyridoxal phosphate + H2O <=> Pyridoxal + Orthophosphate (R00173, EC 3.1.3.74). Catalysed by pyridoxal phosphatase: 125262472; pyridoxal phosphate phosphatase PHOSPHO2: phospho2 (125274121).
- Pyridoxal <=> Pyridoxal phosphate. ATP + Pyridoxal <=> ADP + Pyridoxal phosphate (R00174, EC 2.7.1.35). Catalysed by pyridoxine kinase: pdxka (125269937), 125269969, pdxkb (125271979).
- L-Methionine => S-Adenosyl-L-methionine. Orthophosphate + Diphosphate + S-Adenosyl-L-methionine <=> ATP + L-Methionine + H2O (R00177, EC 2.5.1.6). Catalysed by S-adenosylmethionine synthetase: mat2b (125252433), mat2al (125255524), mat2aa (125256525), mat2ab (125267820), mat1a (125276613).
- Nicotinate => Nicotinate D-ribonucleotide. Nicotinate D-ribonucleotide + Diphosphate + ADP + Orthophosphate <=> Nicotinate + 5-Phospho-alpha-D-ribose 1-diphosphate + ATP + H2O + H+ (R01724, EC 6.3.4.21). Catalysed by nicotinate phosphoribosyltransferase: naprt (125278561).
- Cob(I)alamin => Cobamide coenzyme. ATP + Cob(I)alamin <=> Triphosphate + Cobamide coenzyme (R01492, EC 2.5.1.17). Catalysed by cob(I)alamin adenosyltransferase: mmab.
- Pyridoxine <=> Pyridoxine phosphate. ATP + Pyridoxine <=> ADP + Pyridoxine phosphate (R01909, EC 2.7.1.35). Catalysed by pyridoxine kinase: pdxka, 125269969, pdxkb.
- Pyridoxine <=> Pyridoxine phosphate. Pyridoxine + Orthophosphate <=> Pyridoxine phosphate + H2O (R01911, EC 3.1.3.74). Catalysed by pyridoxal phosphatase: 125262472; pyridoxal phosphate phosphatase PHOSPHO2: phospho2.
- Retinol <=> Retinal. Retinol + NAD+ <=> Retinal + NADH + H+ (R02124, EC 1.1.1.105). Catalysed by all-trans-retinol dehydrogenase (NAD+): sdr16c5a (125250875), sdr16c5b (125265869), si:dkey-221h15.4 (125278360).
- 3-(4-Hydroxyphenyl)pyruvate => Homogentisate. 3-(4-Hydroxyphenyl)pyruvate + Oxygen <=> Homogentisate + CO2 (R02521, EC 1.13.11.27). Catalysed by 4-hydroxyphenylpyruvate dioxygenase: hpda (125266291), hpdb (125280291).
- L-Cysteine => [Enzyme]-S-sulfanylcysteine. [Enzyme]-cysteine + L-Cysteine <=> [Enzyme]-S-sulfanylcysteine + L-Alanine (R07460, EC 2.8.1.7). Catalysed by cysteine desulfurase: nfs1 (125256974).
- Retinol <=> Retinal. Retinol + NADP+ <=> Retinal + NADPH + H+ (R08379, EC 1.1.1.300). Catalysed by short-chain dehydrogenase/reductase 3: dhrs3b (125256890), dhrs3a (125260260); retinol dehydrogenase 12: si:dkey-94e7.2 (125251493), si:dkey-73n8.3 (125257982), zgc:112332 (125257983), rdh12l (125258521), si:ch211-107o10.3 (125264705), crdh (125275017), rdh12 (125277108), crdhl (125280848).
- 7,8-Dihydrobiopterin => Tetrahydrobiopterin. Tetrahydrobiopterin + NADP+ <=> 7,8-Dihydrobiopterin + NADPH + H+ (R11765, EC 1.5.1.3). Catalysed by dihydrofolate reductase: zgc:153031.
- THF-polyglutamate <=> THF-polyglutamate. ATP + THF-polyglutamate(n) + L-Glutamate <=> ADP + Orthophosphate + THF-polyglutamate(n+1) (R04241, EC 6.3.2.17). Catalysed by folylpolyglutamate synthase: fpgs.
- THF-polyglutamate => Tetrahydrofolate. THF-polyglutamate + (n-1) H2O <=> Tetrahydrofolate + (n-1) L-Glutamate (R04242, EC 3.4.19.9). Catalysed by gamma-glutamyl hydrolase: zgc:171566 (125263366), 125265880, 125265881, gghl (125280440).

This pathway is Biosynthesis of cofactors - Megalobrama amblycephala (Wuchang bream).
KEGG pathway mamb01240
Class: Pathway map

Modules complete in this genome:
- Ubiquinone biosynthesis, eukaryotes, 4-hydroxybenzoate + polyprenyl-PP => ubiquinone (M00128)
- Adenine ribonucleotide biosynthesis, IMP => ADP,ATP (M00049)
- Pyrimidine ribonucleotide biosynthesis, UMP => UDP/UTP,CDP/CTP (M00052)
- C1-unit interconversion, eukaryotes (M00141)
- Glutathione biosynthesis, glutamate => glutathione (M00118)
- Coenzyme A biosynthesis, pantothenate => CoA (M00120)
- Heme biosynthesis, animals and fungi, glycine => heme (M00868)
- Tetrahydrobiopterin biosynthesis, GTP => BH4 (M00842)
- Lipoic acid biosynthesis, eukaryotes, octanoyl-ACP => dihydrolipoyl-H (M00882)
- Lipoic acid biosynthesis, animals and bacteria, octanoyl-ACP => dihydrolipoyl-H => dihydrolipoyl-E2 (M00883)
- Molybdenum cofactor biosynthesis, GTP => molybdenum cofactor (M00880)
